One subsystem of ModelinRefCondition_1pyr5c_c (bgoli/cbmpy-dev), a genome-scale metabolic model of an organism or community that the file does not name: 24 reactions.
The model file names no subsystems; reactions are grouped by the subsystem or pathway that their identifiers have in BiGG, VMH, KEGG or MetaCyc, so a group may be only a fragment of its pathway.

reaction | equation | compartment | EC | gene rule | PMID
glycerol-3-phosphate acyltransferase (C16_1) | cis-hexadec-9-enoyl-[acyl-carrier protein] (n-C16_1) + Glycerol 3-phosphate → acyl carrier protein + 1-hexadec-9-enoyl-sn-glycerol 3-phosphate | cytosol | 2.3.1.15 | - | -
1-hexadec-7-enoyl-sn-glycerol 3-phosphate O-acyltransferase (n-C16_1) | cis-hexadec-9-enoyl-[acyl-carrier protein] (n-C16_1) + 1-hexadec-9-enoyl-sn-glycerol 3-phosphate → acyl carrier protein + 1,2-dihexadec-9-enoyl-sn-glycerol 3-phosphate | cytosol | 2.3.1.51 | - | -
Phosphatidate phosphatase (n-C16_1) | H2O + 1,2-dihexadec-9-enoyl-sn-glycerol 3-phosphate → Phosphate + 1,2-Diacyl-sn-glycerol (dihexadec-9-enoyl, n-C16_1) | cytosol | - | - | -
CDP-diacylglycerol synthetase (n-C16_1) | H+ + 1,2-dihexadec-9-enoyl-sn-glycerol 3-phosphate + CTP → Diphosphate + CDP-1,2-dihexadec-9-enoylglycerol | cytosol | 2.7.7.41 | - | -
Phosphatidylglycerol synthase (n-C16_1) | CDP-1,2-dihexadec-9-enoylglycerol + Glycerol 3-phosphate → H+ + CMP + Phosphatidylglycerophosphate (dihexadec-9-enoyl, n-C16_1) | cytosol | 2.7.8.5 | - | -
phosphatidylglycerol phosphate phosphatase (n-C16_1) | H2O + Phosphatidylglycerophosphate (dihexadec-9-enoyl, n-C16_1) → Phosphate + Phosphatidylglycerol (dihexadec-9-enoyl, n-C16_1) | cytosol | 3.1.3.27 | - | -
glycerol-3-phosphate acyltransferase (C16_0) | Palmitoyl-ACP (n-C16_0ACP) + Glycerol 3-phosphate → acyl carrier protein + 1-hexadecanoyl-sn-glycerol 3-phosphate | cytosol | 2.3.1.15 | - | -
1-hexadecanoyl-sn-glycerol 3-phosphate O-acyltransferase (n-C16_0) | Palmitoyl-ACP (n-C16_0ACP) + 1-hexadecanoyl-sn-glycerol 3-phosphate → acyl carrier protein + 1,2-dihexadecanoyl-sn-glycerol 3-phosphate | cytosol | 2.3.1.51 | - | -
CDP-diacylglycerol synthetase (n-C16_0) | H+ + 1,2-dihexadecanoyl-sn-glycerol 3-phosphate + CTP → Diphosphate + CDP-1,2-dihexadecanoylglycerol | cytosol | 2.7.7.41 | - | -
Phosphatidylglycerol synthase (n-C16_0) | CDP-1,2-dihexadecanoylglycerol + Glycerol 3-phosphate → H+ + CMP + Phosphatidylglycerophosphate (dihexadecanoyl, n-C16_0) | cytosol | 2.7.8.5 | - | -
phosphatidylglycerol phosphate phosphatase (n-C16_0) | H2O + Phosphatidylglycerophosphate (dihexadecanoyl, n-C16_0) → Phosphate + Phosphatidylglycerol (dihexadecanoyl, n-C16_0) | cytosol | 3.1.3.27 | - | -
Phosphatidate phosphatase (n-C16_0) | H2O + 1,2-dihexadecanoyl-sn-glycerol 3-phosphate → Phosphate + 1,2-Diacyl-sn-glycerol (dihexadecanoyl, n-C16_0) | cytosol | 3.1.3.4 | - | -
glycerol-3-phosphate acyltransferase (C18_1) | cis-octadec-11-enoyl-[acyl-carrier protein] (n-C18_1) + Glycerol 3-phosphate → acyl carrier protein + 1-octadec-11-enoyl-sn-glycerol 3-phosphate | cytosol | 2.3.1.15 | - | -
1-octadec-7-enoyl-sn-glycerol 3-phosphate O-acyltransferase (n-C18_1) | 1-octadec-11-enoyl-sn-glycerol 3-phosphate + cis-octadec-11-enoyl-[acyl-carrier protein] (n-C18_1) → acyl carrier protein + 1,2-dioctadec-11-enoyl-sn-glycerol 3-phosphate | cytosol | 2.3.1.51 | - | -
CDP-diacylglycerol synthetase (n-C18_1) | H+ + 1,2-dioctadec-11-enoyl-sn-glycerol 3-phosphate + CTP → Diphosphate + CDP-1,2-dioctadec-11-enoylglycerol | cytosol | 2.7.7.41 | - | -
Phosphatidylglycerol synthase (n-C18_1) | CDP-1,2-dioctadec-11-enoylglycerol + Glycerol 3-phosphate → H+ + CMP + Phosphatidylglycerophosphate (dioctadec-11-enoyl, n-C18_1) | cytosol | 2.7.8.5 | - | -
phosphatidylglycerol phosphate phosphatase (n-C18_1) | H2O + Phosphatidylglycerophosphate (dioctadec-11-enoyl, n-C18_1) → Phosphate + Phosphatidylglycerol (dioctadec-enoyl, n-C18_1) | cytosol | 3.1.3.27 | - | -
Phosphatidate phosphatase (n-C18_1) | H2O + 1,2-dioctadec-11-enoyl-sn-glycerol 3-phosphate → Phosphate + 1,2-Diacyl-sn-glycerol (dioctadec-11-enoyl, n-C18_1) | cytosol | - | - | -
glycerol-3-phosphate acyltransferase (C18_0) | Octadecanoyl-ACP (n-C18_0ACP) + Glycerol 3-phosphate → acyl carrier protein + 1-octadecanoyl-sn-glycerol 3-phosphate | cytosol | 2.3.1.15 | - | -
1-octadecanoyl-sn-glycerol 3-phosphate O-acyltransferase (n-C18_0) | 1-octadecanoyl-sn-glycerol 3-phosphate + Octadecanoyl-ACP (n-C18_0ACP) → acyl carrier protein + 1,2-dioctadecanoyl-sn-glycerol 3-phosphate | cytosol | 2.3.1.51 | - | -
Phosphatidate phosphatase (n-C18_0) | H2O + 1,2-dioctadecanoyl-sn-glycerol 3-phosphate → Phosphate + 1,2-Diacyl-sn-glycerol (dioctadecanoyl, n-C18_0) | cytosol | - | - | -
CDP-diacylglycerol synthetase (n-C18_0) | H+ + 1,2-dioctadecanoyl-sn-glycerol 3-phosphate + CTP → Diphosphate + CDP-1,2-dioctadecanoylglycerol | cytosol | 2.7.7.41 | - | -
Phosphatidylglycerol synthase (n-C18_0) | CDP-1,2-dioctadecanoylglycerol + Glycerol 3-phosphate → H+ + CMP + Phosphatidylglycerophosphate (dioctadecanoyl, n-C18_0) | cytosol | 2.7.8.5 | - | -
phosphatidylglycerol phosphate phosphatase (n-C18_0) | H2O + Phosphatidylglycerophosphate (dioctadecanoyl, n-C18_0) → Phosphate + Phosphatidylglycerol (dioctadecanoyl, n-C18_0) | cytosol | 3.1.3.27 | - | -

Subsystem: Glycerophospholipid metabolism